# Biosynthesis of nucleotide sugars - Anaerotruncus colihominis
KEGG pathway acol01250
Organism: Anaerotruncus colihominis (Prokaryotes > Bacteria > Clostridia > Anaerotruncus)
Derived from the reference map by orthology, which does not show that the pathway is active here.
Class: Pathway map

UDP-MurNAc biosynthesis, Fru-6P => UDP-MurNAc (module M00995, complete in this genome):
1. D-Fructose 6-phosphate => D-Glucosamine 6-phosphate. L-Glutamine + D-Fructose 6-phosphate <=> L-Glutamate + D-Glucosamine 6-phosphate (R00768, EC 2.6.1.16). Catalysed by glutamine---fructose-6-phosphate transaminase (isomerizing): K5I23_08340, glmS (K5I23_14170).
2. D-Glucosamine 6-phosphate => alpha-D-Glucosamine 1-phosphate. alpha-D-Glucosamine 1-phosphate <=> D-Glucosamine 6-phosphate (R02060, EC 5.4.2.10). Catalysed by phosphoglucosamine mutase: glmM (K5I23_16015).
3. alpha-D-Glucosamine 1-phosphate => N-Acetyl-alpha-D-glucosamine 1-phosphate. Acetyl-CoA + alpha-D-Glucosamine 1-phosphate <=> CoA + N-Acetyl-alpha-D-glucosamine 1-phosphate (R05332, EC 2.3.1.157). Catalysed by bifunctional UDP-N-acetylglucosamine pyrophosphorylase / glucosamine-1-phosphate N-acetyltransferase: glmU (K5I23_09010).
4. N-Acetyl-alpha-D-glucosamine 1-phosphate => UDP-N-acetyl-alpha-D-glucosamine. UTP + N-Acetyl-alpha-D-glucosamine 1-phosphate <=> Diphosphate + UDP-N-acetyl-alpha-D-glucosamine (R00416, EC 2.7.7.23). Catalysed by bifunctional UDP-N-acetylglucosamine pyrophosphorylase / glucosamine-1-phosphate N-acetyltransferase: glmU.
5. UDP-N-acetyl-alpha-D-glucosamine => UDP-N-acetyl-3-(1-carboxyvinyl)-D-glucosamine. Phosphoenolpyruvate + UDP-N-acetyl-alpha-D-glucosamine <=> UDP-N-acetyl-3-(1-carboxyvinyl)-D-glucosamine + Orthophosphate (R00660, EC 2.5.1.7). Catalysed by UDP-N-acetylglucosamine 1-carboxyvinyltransferase: K5I23_01820, murA (K5I23_11800).
6. UDP-N-acetyl-3-(1-carboxyvinyl)-D-glucosamine => UDP-N-acetylmuramate. UDP-N-acetylmuramate + NAD+ <=> UDP-N-acetyl-3-(1-carboxyvinyl)-D-glucosamine + NADH + H+ (R03191, EC 1.3.1.98). Catalysed by UDP-N-acetylmuramate dehydrogenase: murB (K5I23_16525). Alternatively: UDP-N-acetylmuramate + NADP+ <=> UDP-N-acetyl-3-(1-carboxyvinyl)-D-glucosamine + NADPH + H+ (R03192, EC 1.3.1.98). Catalysed by UDP-N-acetylmuramate dehydrogenase: murB.

dTDP-L-Rha biosynthesis, Glc-1P => dTDP-L-Rha (module M00793, complete in this genome):
1. D-Glucose 1-phosphate => dTDP-glucose. dTTP + D-Glucose 1-phosphate <=> Diphosphate + dTDP-glucose (R02328, EC 2.7.7.24). Catalysed by glucose-1-phosphate thymidylyltransferase: rfbA (K5I23_07070).
2. dTDP-glucose => dTDP-4-oxo-6-deoxy-D-glucose. dTDP-glucose <=> dTDP-4-oxo-6-deoxy-D-glucose + H2O (R06513, EC 4.2.1.46). Catalysed by dTDP-glucose 4,6-dehydratase: rfbB (K5I23_07080).
3. dTDP-4-oxo-6-deoxy-D-glucose <=> dTDP-4-dehydro-beta-L-rhamnose (R06514, EC 5.1.3.13). Catalysed by dTDP-4-dehydrorhamnose 3,5-epimerase: rfbC (K5I23_07075).
4. dTDP-4-dehydro-beta-L-rhamnose => dTDP-L-rhamnose. dTDP-L-rhamnose + NADP+ <=> dTDP-4-dehydro-beta-L-rhamnose + NADPH + H+ (R02777, EC 1.1.1.133). Catalysed by dTDP-4-dehydrorhamnose reductase: rfbD (K5I23_07090).

UDP-Glc biosynthesis, Glc => UDP-Glc (module M00549, complete in this genome):
1. alpha-D-Glucose => alpha-D-Glucose 6-phosphate. ATP + alpha-D-Glucose <=> ADP + alpha-D-Glucose 6-phosphate (R01786, EC 2.7.1.2). Catalysed by glucokinase: K5I23_04935, K5I23_08790, K5I23_08815, K5I23_16530.
2. alpha-D-Glucose 6-phosphate => D-Glucose 1-phosphate. D-Glucose 1-phosphate <=> alpha-D-Glucose 6-phosphate (R00959, EC 5.4.2.2). Catalysed by phosphoglucomutase: K5I23_16685.
3. D-Glucose 1-phosphate => UDP-glucose. UTP + D-Glucose 1-phosphate <=> Diphosphate + UDP-glucose (R00289, EC 2.7.7.9). Catalysed by UTP--glucose-1-phosphate uridylyltransferase: galU (K5I23_12375).

GDP-Man biosynthesis, Fru-6P => GDP-Man (module M01000, complete in this genome):
1. D-Fructose 6-phosphate <=> D-Mannose 6-phosphate. D-Mannose 6-phosphate <=> D-Fructose 6-phosphate (R00772, EC 5.3.1.8). Catalysed by mannose-6-phosphate isomerase: K5I23_08785.
2. D-Mannose 6-phosphate <=> D-Mannose 1-phosphate (R01818, EC 5.4.2.8). Catalysed by mannose-1-phosphate guanylyltransferase / phosphomannomutase: K5I23_12000.
3. D-Mannose 1-phosphate => GDP-mannose. GTP + D-Mannose 1-phosphate <=> Diphosphate + GDP-mannose (R00885, EC 2.7.7.13). Catalysed by mannose-1-phosphate guanylyltransferase / phosphomannomutase: K5I23_12000.

UDP-Gal biosynthesis, Gal => UDP-Gal (module M00554, complete in this genome):
1. alpha-D-Galactose => alpha-D-Galactose 1-phosphate. ATP + alpha-D-Galactose <=> ADP + alpha-D-Galactose 1-phosphate (R01092, EC 2.7.1.6). Catalysed by galactokinase: K5I23_11660.
2. alpha-D-Galactose 1-phosphate => UDP-alpha-D-galactose. UDP-glucose + alpha-D-Galactose 1-phosphate <=> D-Glucose 1-phosphate + UDP-alpha-D-galactose (R00955, EC 2.7.7.12). Catalysed by UDPglucose--hexose-1-phosphate uridylyltransferase: galT (K5I23_11665).

UDP-Galf biosynthesis, UDP-Glc => UDP-Galf (module M01004, complete in this genome):
1. UDP-glucose <=> UDP-alpha-D-galactose (R00291, EC 5.1.3.2). Catalysed by UDP-glucose 4-epimerase: galE (K5I23_04170).
2. UDP-alpha-D-galactose <=> UDP-alpha-D-galactofuranose (R00505, EC 5.4.99.9). Catalysed by UDP-galactopyranose mutase: glf (K5I23_01075), glf (K5I23_04000), glf (K5I23_14300).

CDP-Abe biosynthesis, Glc-1P => CDP-Abe (module M01030, partly present):
1. D-Glucose 1-phosphate => CDP-glucose. CTP + D-Glucose 1-phosphate <=> Diphosphate + CDP-glucose (R00956, EC 2.7.7.33). Catalysed by glucose-1-phosphate cytidylyltransferase: rfbF (K5I23_01110).
2. CDP-glucose => CDP-4-dehydro-6-deoxy-D-glucose. CDP-glucose <=> CDP-4-dehydro-6-deoxy-D-glucose + H2O (R02426, EC 4.2.1.45). Catalysed by CDP-glucose 4,6-dehydratase: rfbG (K5I23_01095).
3. CDP-4-dehydro-6-deoxy-D-glucose => CDP-4-dehydro-3,6-dideoxy-D-glucose. Reaction R03391 or R03392. No gene is listed for this step.
4. CDP-4-dehydro-3,6-dideoxy-D-glucose => CDP-abequose. Reaction R08711. No gene is listed for this step.

Further reactions:
- Sedoheptulose 7-phosphate <=> D-glycero-beta-D-manno-Heptose 7-phosphate (R05645, EC 5.3.1.28). Catalysed by D-sedoheptulose 7-phosphate isomerase: K5I23_08820.
- D-Ribulose 5-phosphate => D-Arabinose 5-phosphate. D-Arabinose 5-phosphate <=> D-Ribulose 5-phosphate (R01530, EC 5.3.1.13). Catalysed by arabinose-5-phosphate isomerase: K5I23_12515.
- Sedoheptulose 7-phosphate <=> D-glycero-alpha-D-manno-Heptose 7-phosphate (R09769, EC 5.3.1.28). Catalysed by D-sedoheptulose 7-phosphate isomerase: K5I23_08820.
- D-Glucose 1-phosphate => ADP-glucose. ATP + D-Glucose 1-phosphate <=> Diphosphate + ADP-glucose (R00948, EC 2.7.7.27). Catalysed by glucose-1-phosphate adenylyltransferase: K5I23_10380, glgD (K5I23_10385).
- alpha-D-Glucose 6-phosphate <=> D-Fructose 6-phosphate (R13199, EC 5.3.1.9). Catalysed by glucose-6-phosphate isomerase: K5I23_09185.
- UDP-L-arabinose <=> UDP-L-arabinofuranose (R09009, EC 5.4.99.9). Catalysed by UDP-galactopyranose mutase: glf.
- D-Fructose => D-Fructose 6-phosphate. ATP + D-Fructose <=> ADP + D-Fructose 6-phosphate (R00760, EC 2.7.1.4). Catalysed by fructokinase: K5I23_17245.

Modules complete in this genome:
- UDP-Glc biosynthesis, Glc => UDP-Glc (M00549)
- UDP-Gal biosynthesis, Gal => UDP-Gal (M00554)
- dTDP-L-Rha biosynthesis, Glc-1P => dTDP-L-Rha (M00793)
- UDP-GlcNAc biosynthesis, prokaryotes, Fru-6P => UDP-GlcNAc (M00909)
- UDP-MurNAc biosynthesis, Fru-6P => UDP-MurNAc (M00995)
- UDP-Galf biosynthesis, UDP-Glc => UDP-Galf (M01004)
- GDP-Man biosynthesis, Fru-6P => GDP-Man (M01000)
